AGORA2 Escherichia coli O104 H4 str C227 11, a genome-scale metabolic model of Escherichia coli O104 H4 str C227 11: subsystems with one or two reactions

Carbon fixation pathways in prokaryotes
1. 3-Hydroxypropionyl-CoA hydro-lyase (3HPCOAHL)
   3-hydroxypropanoyl-CoA(4-) <=> H2O + acryloyl-CoA(4-)  (cytosol)
   Genes: WP_001069472.1 or C22711_RS11945

Glycine, serine and threonine metabolism
1. 2-Aminobut-2-enoate aminohydrolase (spontaneous) (ABAH)
   2-Aminobut-2-enoate + H2O <=> 2-Oxobutanoate + Ammonium  (cytosol)
   Genes: WP_001128215.1 or C22711_RS21445

Ether lipid metabolism
1. Acyl-CoA:1-O-alk-1-enyl-glycero-3-phosphocholine 2-O-acyltransferase (AGPCAT)
   Acyl coenzyme A + 1-Alkenylglycerophosphocholine <=> Choline plasmalogen + CoA + H+  (cytosol)
   Genes: WP_001213855.1

Heparan sulfate degradation
1. 4IV-alpha-N-acetyl-D-glucosaminyltransferase (ANAGAT)
   beta-D-Glucuronyl-1,3-D-galactosylproteoglycan + UDP-N-acetyl-alpha-D-glucosamine(2-) <=> alpha-N-Acetyl-D-glucosaminyl-(1->4)-beta-D-glucuronosyl-(1->3)- beta-D-galactosyl-(1->3)-beta-D-galactosyl-(1->4)-beta-D- xylos... <Preview truncated at 128 characters> + H+ + UDP  (cytosol)
   Genes: WP_000016559.1
2. B-galactosidase (Lactulose) (GALASE_LACTL)
   H2O + Lactulose => D-Fructose + D-Galactose  (cytosol)
   Genes: 1048254.3.2128_12.peg or 1048254.3.3998_12.peg

Atrazine degradation
1. biuret amidohydrolase (BUAMDH)
   Biuret + H2O <=> Allophanate + Ammonium  (cytosol)
   Genes: C22711_RS18100 or WP_000114984.1
2. Biuret amidohydrolase (BURTADH)
   Biuret + H2O + H+ <=> CO2 + Ammonium + Urea  (cytosol)
   Genes: WP_000114984.1 or C22711_RS18100

Transport, extracellular
1. Benzamide diffusion extracellular to periplasm (BZAMtex)
   Benzamide [extracellular space] <=> Benzamide [periplasm]

C5-branched dibasic acid metabolism
1. (3S)-citryl-CoA oxaloacetate-lyase (acetyl-CoA-forming) (CCOAOAAL)
   (3S)-Citryl-CoA <=> Acetyl-CoA + H+ + Oxaloacetate  (cytosol)
   Genes: C22711_RS10275 or WP_000478702.1

Toluene degradation
1. 4-Carboxymethyl-4-methylbut-2-en-1,4-olide methylmutase (CMMBMM)
   4-Methylmuconolactone <=> 3-Methylmuconolactone  (cytosol)
   Genes: WP_001295318.1

Biosynthesis of siderophore group nonribosomal peptides
1. 2,3-dihydro-2,3-dihydroxybenzoate dehydrogenase (DHBD), EC 1.3.1.28
   2,3-Dihydro-2,3-dihydroxybenzoate + NAD+ <=> 2,3-Dihydroxybenzoate + H+ + NADH  (cytosol)
   Genes: C22711_RS04005

Polyketide sugar unit biosynthesis
1. CDP-4-dehydro-3,6-dideoxy-D-glucose:NAD+ 3-oxydoreductase (DHDDOGOR)
   CDP-4-dehydro-3-6-dideoxy-D-glucose + H2O + NAD+ <=> CDP-4-dehydro-6-deoxy-D-glucose + H+ + NADH  (cytosol)
   Genes: WP_000667068.1
2. CDP-4-dehydro-3,6-dideoxy-D-glucose:NADP+ 3-oxydoreductase (DHDGOR)
   CDP-4-dehydro-3-6-dideoxy-D-glucose + H2O + NADP+ <=> CDP-4-dehydro-6-deoxy-D-glucose + H+ + NADPH  (cytosol)
   Genes: WP_000667068.1

Nicotine degradation
1. 2,3-Dimethylmalate pyruvate-lyase (DMMPL)
   2,3-Dimethylmalate <=> Propionate + Pyruvate  (cytosol)
   Genes: WP_000639996.1
2. Methylitaconate delta2-delta3-isomerase (MACNTDI)
   Methylitaconate <=> 2,3-Dimethylmaleate  (cytosol)
   Genes: WP_000151588.1

Steroid metabolism
1. 11-Deoxycorticosterone ketol-isomerase (DOCTNKI)
   11-deoxycorticosterone <=> 20-Hydroxy-3-oxopregn-4-en-21-al  (cytosol)
   Genes: C22711_RS20630 or WP_000724173.1

Primary amine metabolism
1. NADH:trimethylamine-N-oxide oxidoreductase, irreversible (FTMAORi)
   FAD + H2O + trimethylamine => FADH2 + H+ + Trimethylamine N-oxide  (cytosol)
   Genes: C22711_RS21200
2. NADH:trimethylamine-N-oxide oxidorductase, irreversible (NTMAORi)
   2 H+ + NADH + Trimethylamine N-oxide => H2O + NAD+ + trimethylamine  (cytosol)
   Genes: C22711_RS21200

Diterpenoid biosynthesis
1. (Gibberellin-9),2-oxoglutarate:oxygen oxidoreductase (3beta-hydroxylating) (G92OGLUOR)
   2-Oxoglutarate + Gibberellin A9 + O2 <=> CO2 + Gibberellin A4 + Succinate  (cytosol)
   Genes: WP_000004044.1
2. (Gibberellin-20),2-oxoglutarate:oxygen oxidoreductase (3beta-hydroxylating) (GOGOR)
   2-Oxoglutarate + Gibberellin 20 + O2 => CO2 + Gibberellin 1 + Succinate  (cytosol)
   Genes: WP_000004044.1

tRNA Charging
1. glutamyl-tRNA reductase (GLUTRR), EC 1.2.1.70
   L-Glutamyl-tRNA(Glu) + H+ + NADPH => L-Glutamate 1-semialdehyde + NADP+ + tRNA (Glu)  (cytosol)
   Genes: WP_000173200.1 or C22711_RS09750
2. Glutamyl-tRNA synthetase (GLUTRS), EC 6.1.1.17
   ATP + L-glutamate + tRNA (Glu) => AMP + L-Glutamyl-tRNA(Glu) + Diphosphate  (cytosol)
   Genes: C22711_RS01025

Glycosphingolipid metabolism
1. Beta-Galactosidase (HMR_0819), EC 3.2.1.23
   gibberellin A1(1-) + H2O => GA2 + D-Galactose  (cytosol)
   Genes: C22711_RS24855 or WP_000177912.1

Arachidonic acid metabolism
1. Glutathione Peroxidase (HMR_0960), EC 1.11.1.9
   5(S)-HPETE(1-) + 2 Reduced glutathione => 5(S)-HETE + Oxidized glutathione + H2O  (cytosol)
   Genes: WP_001154183.1 or C22711_RS12995

Bile acid synthesis
1. Propanoyl Coenzyme A C-Acyltransferase cytosolic (HMR_1710c)
   3a,7a-Dihydroxy-5b-24-oxocholestanoyl-CoA + CoA => chenodeoxycholoyl coenzyme a + Propanoyl-CoA  (cytosol)
   Genes: C22711_RS24845 or WP_001386606.1
2. Alcohol Dehydrogenase Bile Acid Biosynthesis (r0739)
   NAD+ + 5beta-cholestane-3alpha,7alpha,26-triol <=> H+ + NADH + 3alpha,7alpha-dihydroxy-5beta-cholestan-26-al  (cytosol)
   Genes: C22711_RS08335 or C22711_RS08150 or C22711_RS16700 or WP_001422798.1 or WP_000061766.1 or C22711_RS09570 or WP_000737352.1 or C22711_RS24765 or C22711_RS22710 or C22711_RS08145 or C22711_RS25555

Histone phosphorylation
1. [Protein]-L-serine epimerase (LSERE)
   Protein serine <=> [Protein]-D-serine  (cytosol)
   Genes: C22711_RS26055 or WP_000201827.1
2. ATP:protein-L-histidine N(pi)-phosphotransferase (PHPT)
   ATP + Protein histidine => ADP + H+ + Protein N-pros-phosphohistidine  (cytosol)
   Genes: WP_000095707.1 or C22711_RS15495 or C22711_RS01695

Limonene and pinene degradation
1. cis-2-Methyl-5-isopropylhexa-2,5-dienal dehydrogenase (MIPHDDH)
   cis-2-Methyl-5-isopropylhexa-2,5-dienal + H2O + NAD+ <=> cis-2-Methyl-5-isopropylhexa-2,5-dienoic acid + 2 H+ + NADH  (cytosol)
   Genes: WP_001289162.1
2. trans-2-Methyl-5-isopropylhexa-2,5-dienal dehydrogenase (TMIPHDH)
   H2O + NAD+ + trans-2-Methyl-5-isopropylhexa-2,5-dienal <=> 2 H+ + NADH + trans-2-Methyl-5-isopropylhexa-2,5-dienoic acid  (cytosol)
   Genes: WP_001289162.1

Naphthalene degradation
1. Spore photoproduct lyase (EC 4.1.99.-) (NP2MSUCCS)
   2-Methylnaphthalene + Fumarate => Naphthyl-2-methyl-succinic acid  (cytosol)
   Genes: WP_001076997.1
2. Acetyl-CoA:acetoacetyl-CoA transferase, alpha subunit (EC 2.8.3.8) (SNCOAT), EC 2.8.3.-
   Naphthyl-2-methyl-succinic acid + Succinyl-CoA <=> Naphthyl-2-methyl-succinyl-CoA + Succinate  (cytosol)
   Genes: C22711_RS13085 and C22711_RS13085

Oxalate metabolism
1. Oxalyl-CoA:L-2,3-diaminopropanoate N3-oxalyltransferase (OCOADAPAT)
   L-2,3-Diaminopropanoate + oxalyl-CoA <=> L-alpha-Amino-beta-oxalylaminopropionic acid + CoA + H+  (cytosol)
   Genes: WP_000099834.1
2. Oxalate carboxy-lyase (OXACL)
   H+ + oxalate(2-) <=> CO2 + Formate  (cytosol)
   Genes: WP_000176278.1

Cyanoamino acid metabolism
1. (Z)-phenylacetaldehyde-oxime hydro-lyase (PACALDOHL)
   (Z)-Phenylacetaldehyde oxime <=> Benzyl cyanide + H2O  (cytosol)
   Genes: WP_000197840.1 or C22711_RS09875

CoA catabolism
1. (R)-Pantetheine Amidohydrolase (PNTEH), EC 3.5.1.92
   H2O + pantetheine => cysteaminium + (R)-Pantothenate  (cytosol)
   Genes: WP_000368485.1 or C22711_RS12550
2. ATP:Pantothenate 4-Phosphotransferase (r0679), EC 2.7.1.33
   N-[(R)-pantothenoyl]-L-cysteinate + ATP <=> N-((R)-4-Phosphopantothenoyl)-L-cysteine + ADP + H+  (cytosol)
   Genes: C22711_RS29020

Oxidative phosphorylation
1. Inorganic Diphosphatase (PPA), EC 3.6.1.1
   H2O + Diphosphate => H+ + 2 phosphate  (cytosol)
   Genes: C22711_RS08565 or WP_000055072.1

Lipoate metabolism
1. RE1944 (RE1944C), EC 2.3.1.65
   ATP + Lipoate <=> lipoyl-AMP(1-) + Diphosphate  (cytosol)
   Genes: C22711_RS07565 or C22711_RS07560

Carbon fixation in photosynthetic organisms
1. Sedoheptulose 1,7-bisphosphate 1-phosphohydrolase (S17BPH)
   H2O + Sedoheptulose 1,7-bisphosphate => phosphate + Sedoheptulose 7-phosphate  (cytosol)
   Genes: C22711_RS03090

Isoquinoline alkaloid biosynthesis
1. S-Adenosyl-L-methionine:unsaturated-phospholipid methyltransferase (SALMMT)
   S-Adenosyl-L-methionine + Phospholipid olefinic fatty acid <=> S-Adenosyl-L-homocysteine + H+ + Phospholipid methylene fatty acid  (cytosol)
   Genes: C22711_RS27275
2. tetrahydropalmatine:oxygen oxidoreductase (THPOR)
   H+ + 2 O2 + Tetrahydropalmatine => 2 Hydrogen peroxide + Palmatine  (cytosol)
   Genes: WP_001295352.1

Selenoamino acid metabolism
1. Selenate Adenylyltransferase (SELADT), EC 2.7.7.4
   ATP + H+ + selenate => Adenylylselenate + Diphosphate  (cytosol)
   Genes: WP_000184775.1
2. Selenophosphate Synthase (SELNPS), EC 2.7.9.3
   ATP + H2O + Selenide => AMP + phosphate + Selenophosphate  (cytosol)
   Genes: WP_000371928.1 or WP_001351355.1